# Degradation of flavonoids - Neorhizobium sp. NCHU2750
KEGG pathway nen00946
Organism: Neorhizobium sp. NCHU2750 (Prokaryotes > Bacteria > Alphaproteobacteria > Neorhizobium)
Genes are placed on KEGG's reference pathway by orthology. The organism may not use every step.
Class: Metabolism > Biosynthesis of other secondary metabolites

[Reactions]
* Daidzin => Daidzein. Daidzin + H2O <=> Daidzein + beta-D-Glucose (R13051, EC 3.2.1.21). Catalysed by beta-glucosidase: bglX (NCHU2750_50360); beta-glucosidase: bglB (NCHU2750_29230).
* Genistin => Genistein. Genistin + H2O <=> Genistein + beta-D-Glucose (R13052, EC 3.2.1.21). Catalysed by beta-glucosidase: bglX; beta-glucosidase: bglB.
* Isoquercitrin => Quercetin. Isoquercitrin + H2O <=> Quercetin + beta-D-Glucose (R13065, EC 3.2.1.21). Catalysed by beta-glucosidase: bglX; beta-glucosidase: bglB.
* Naringenin 7-O-beta-D-glucoside => Naringenin. Naringenin 7-O-beta-D-glucoside + H2O <=> Naringenin + beta-D-Glucose (R13081, EC 3.2.1.21). Catalysed by beta-glucosidase: bglX; beta-glucosidase: bglB.
